One subsystem of AGORA2 Helicobacter pylori Hp P 23, a genome-scale metabolic model of Helicobacter pylori Hp P 23, version 2.01: 9 reactions and 11 genes.
Reactions are grouped by the subsystem they have in other AGORA2 strains.

1. Mannose-1-Phosphate Guanylyltransferase (GDP), EC 2.7.7.22
   GDP + H+ + D-Mannose 1-phosphate → GDP-alpha-D-mannose(2-) + phosphate  (cytoplasm)
   Genes: AYS43_RS00860 or AYS43_RS00860

2. GDP-D-Mannose Dehydratase, EC 4.2.1.47
   GDP-alpha-D-mannose(2-) → GDP-4-dehydro-6-deoxy-alpha-D-mannose(2-) + H2O  (cytoplasm)
   Genes: AYS43_RS00865 or WP_000659829.1

3. GDP-L-Fucose Synthase, EC 1.1.1.271
   GDP-4-dehydro-6-deoxy-alpha-D-mannose(2-) + H+ + NADPH → GDP-L-fucose(2-) + NADP+  (cytoplasm)
   Genes: AYS43_RS00870

4. Phosphomannomutase, EC 5.4.2.8
   D-Mannose 1-phosphate ⇌ D-Mannose 6-phosphate  (cytoplasm)
   Genes: AYS43_RS07835

5. Mannose-6-Phosphate Isomerase, EC 5.3.1.8
   D-Mannose 6-phosphate ⇌ D-Fructose 6-phosphate  (cytoplasm)
   Genes: AYS43_RS00860

6. salicylaldehyde:NAD+ oxidoreductase
   H2O + NAD+ + Salicylaldehyde ⇌ 2 H+ + NADH + Salicylic acid, o-Hydroxybenzoic acid  (cytoplasm)
   Genes: AYS43_RS02485 or WP_000860953.1

7. xylose isomerase, EC 5.3.1.5
   D-glucose ⇌ D-Fructose  (cytoplasm)
   Genes: AYS43_RS02605 or WP_000957583.1

8. Ketohexokinase, EC 2.7.1.3
   ATP + D-Fructose → ADP + D-Fructose 1-phosphate + H+  (cytoplasm)
   Genes: WP_000016170.1

9. D-Fructose 1-Phosphate D-Glyceraldehyde-3-Phosphate-Lyase, EC 4.1.2.13
   D-Fructose 1-phosphate ⇌ Dihydroxyacetone phosphate + D-Glyceraldehyde  (cytoplasm)
   Genes: AYS43_RS01565

Subsystem: Fructose and mannose metabolism